filtered-Reactions.tbl (DriesClose/Validation-PaRMMoSaHN): avenanthramide biosynthesis
Organism: an organism or community that the file does not name
3 reactions and 1 gene.

1. S-Adenosyl-L-methionine:caffeoyl-CoA 3-O-methyltransferase (rxn01426_c0), EC 2.1.1.104
   S-Adenosyl-L-methionine + Caffeoyl-CoA <=> H+ + S-Adenosyl-homocysteine + Feruloyl-CoA  (cytosol)
   Genes: MAHDIM_09730
   KEGG R01942; MetaNetX MNXR107243

2. S-adenosyl-L-methionine:caffeoyl-CoA 3-O-methyltransferase (rxn04432_c0), EC 2.1.1.104
   S-Adenosyl-L-methionine + 5-Hydroxyferuloyl-CoA <=> 2 H+ + S-Adenosyl-homocysteine + Sinapoyl-CoA  (cytosol)
   Genes: MAHDIM_09730
   KEGG R06578; MetaNetX MNXR110365

3. Ferulate:CoA ligase (AMP-forming) (rxn01571_c0), EC 6.2.1.34
   ATP + CoA + Ferulate => PPi + H+ + AMP + Feruloyl-CoA  (cytosol)
   KEGG R02194; MetaNetX MNXR99582